# Cardiolipin Biosynthesis CL(22:5(7Z,10Z,13Z,16Z,19Z)/14:0/22:5(7Z,10Z,13Z,16Z,19Z)/16:1(9Z)) (SMP0308632)

Organism: Mus musculus
Category: Metabolite Pathway / Metabolic

## Summary
Cardiolipin (CL) is an important component of the inner mitochondrial membrane where it constitutes about 20% of the total lipid composition. It is essential for the optimal function of numerous enzymes that are involved in mitochondrial energy metabolism (Wikipedia). Cardiolipin biosynthesis occurs mainly in the mitochondria, but there also exists an alternative synthesis route for CDP-diacylglycerol that takes place in the endoplasmic reticulum. This second route may supplement this pathway. All membrane-localized enzymes are coloured dark green in the image. First, dihydroxyacetone phosphate (or glycerone phosphate) from glycolysis is used by the cytosolic enzyme glycerol-3-phosphate dehydrogenase [NAD(+)] to synthesize sn-glycerol 3-phosphate. Second, the mitochondrial outer membrane enzyme glycerol-3-phosphate acyltransferase esterifies an acyl-group to the sn-1 position of sn-glycerol 3-phosphate to form 1-acyl-sn-glycerol 3-phosphate (lysophosphatidic acid or LPA). Third, the enzyme 1-acyl-sn-glycerol-3-phosphate acyltransferase converts LPA into phosphatidic acid (PA or 1,2-diacyl-sn-glycerol 3-phosphate) by esterifying an acyl-group to the sn-2 position of the glycerol backbone. PA is then transferred to the inner mitochondrial membrane to continue cardiolipin synthesis. Fourth, magnesium-dependent phosphatidate cytidylyltransferase catalyzes the conversion of PA into CDP-diacylglycerol. Fifth, CDP-diacylglycerol--glycerol-3-phosphate 3-phosphatidyltransferase synthesizes phosphatidylglycerophosphate (PGP). Sixth, phosphatidylglycerophosphatase and protein-tyrosine phosphatase dephosphorylates PGP to form phosphatidylglycerol (PG). Last, cardiolipin synthase catalyzes the synthesis of cardiolipin by transferring a phosphatidyl group from a second CDP-diacylglycerol to PG. It requires a divalent metal cation cofactor.

## References
PMID 3027100, PMID 3755721, PMID 3015943, PMID 1721057, PMID 16682971, PMID 16141072